Generated by homology with MetaCyc database (JunGeng/Microbiota-D3): 1-butanol autotrophic biosynthesis (engineered)
Organism: Ruminococcaceae bacterium D16
4 reactions and 5 genes.

reaction | equation | compartment | EC | gene rule | PMID
2,3-bisphosphoglycerate-independent phosphoglycerate mutase;2,3-bisphosphoglycerate-dependent phosphoglycerate mutase;cofactor-independent phosphoglycerate mutase | 2-phospho-D-glycerate ⇌ 3-phospho-D-glycerate | system | 5.4.2.12 | WP_008981531.1 | -
phosphoglycerate kinase;3-phosphoglycerate kinase | ATP + 3-phospho-D-glycerate ⇌ ADP + 3-phospho-D-glyceroyl-phosphate | system | 2.7.2.3 | WP_008981533.1 | -
enolase;phosphoglycerate enolase;phosphopyruvate hydratase | 2-phospho-D-glycerate ⇌ phosphoenolpyruvate + H2O | system | 4.2.1.11 | WP_008981530.1 | -
pyruvate kinase | ADP + phosphoenolpyruvate + H+ → ATP + pyruvate | system | 2.7.1.40 | WP_008981394.1 or WP_008982823.1 | -

Genes: WP_008981531.1, WP_008981530.1, WP_008981533.1, WP_008981394.1, WP_008982823.1